Sulfur metabolism in Saccharomyces cerevisiae S288C
Subsystem of The Consensus Genome-Scale Metabolic Model of Yeast (hongzhonglu/digital_cell_course), a genome-scale metabolic model of Saccharomyces cerevisiae S288C. It holds 12 reactions and 11 genes.

- hydrogen cyanide + thiosulfate <-> 2 H+ + sulphite + thiocyanate in the mitochondrion. thiosulfate:cyanide sulfurtranserase (EC 2.8.1.1, 2.8.1.-), encoded by TUM1 or RDL1 or RDL2. added after new annotation (PR #142) | MetaNetX ID curated (PR #220) | model.S(606,3687) curated (PR #222)
- H2O + NAD + hypotaurine -> H+ + NADH + taurine in the cytoplasm. hypotaurine:NAD+ oxidoreductase (EC 1.8.1.3), no gene assigned. added after the Biolog update (PR #149); rhea:17385;cysteamine S-phosphate_P Source
- FMNH2 + oxygen + 2-hydroxyethane-1-sulfonate -> FMN + glycolaldehyde + 2 H+ + H2O + sulphite in the cytoplasm. FMNH2-dependent alkanesulfonate monooxygenase (EC 1.14.14.5), no gene assigned. added after the Biolog update (PR #149); rhea:29715;2-hydroxyethane-1-sulfonate_S Source | model.S(601,3793) curated (PR #222)
- 4 H+ + 3 NADPH + sulphite -> 3 H2O + hydrogen sulfide + 3 NADP(+) in the cytoplasm. sulfite reductase (NADPH2) (EC 1.8.1.2), encoded by MET10 and MET5. model.S(601,786) curated (PR #222)
- hydrogen sulfide + 2 oxygen -> H+ + sulphate in the cytoplasm. Hydrogen sulfide oxidation, no gene assigned. added after the Biolog update (PR #149); general sulfur metabolism_S Source
- ADP + H+ + sulphate -> 5'-adenylyl sulfate + phosphate in the cytoplasm. sulfate adenylyltransferase (ADP) (EC 2.7.7.5, 2.7.7.53), encoded by APA1. PMID 2556364.
- 5'-adenylyl sulfate + ATP -> 3'-phospho-5'-adenylyl sulfate + ADP + H+ in the cytoplasm. adenylyl-sulfate kinase (EC 2.7.1.25), encoded by MET14. PMID 1654509.
- 3'-phospho-5'-adenylyl sulfate + TRX1 -> adenosine 3',5'-bismonophosphate + H+ + sulphite + TRX1 disulphide in the cytoplasm. phosphoadenylyl-sulfate reductase (thioredoxin) (EC 1.8.4.8), encoded by (TRX2 and MET16) or (TRX1 and MET16). PMID 2203779. model.S(601,680) curated (PR #222)
- adenosine 3',5'-bismonophosphate + H2O -> AMP + phosphate in the cytoplasm. 3',5'-bisphosphate nucleotidase (EC 3.1.3.7), encoded by MET22. PMID 7809627.
- TRX1 + 3-mercaptopyruvate <-> hydrogen sulfide + pyruvate + TRX1 disulphide in the cytoplasm. 3-mercaptopyruvate sulfurtransferase (EC 2.8.1.2), encoded by TUM1. Sulfur volatiles curation (PR #296)
- H2O + trithionate <-> sulphate + thiosulfate in the cytoplasm. trithionate thiosulfohydrolase (EC 3.12.1.1), no gene assigned. Sulfur volatiles curation (PR #296)
- 2-oxoglutarate + L-cysteine <-> L-glutamate + 3-mercaptopyruvate in the cytoplasm. L-cysteine:2-oxoglutarate aminotransferase (EC 2.6.1.1), no gene assigned. Sulfur volatiles curation (PR #296)